One subsystem of Lactobacillus brevis strain JK09-- (Tjmoutinho/Lactobacillus), a genome-scale metabolic model of Levilactobacillus brevis: 3 reactions and 1 gene.
The model file names no subsystems; reactions are grouped by the subsystem or pathway that their identifiers have in BiGG, VMH, KEGG or MetaCyc, so a group may be only a fragment of its pathway.

- NAD + 3-Hydroxy-OPC8-CoA ⇌ NADH + H+ + 3-Oxo-OPC8-CoA in the cytosol. rxn07680 (EC 1.1.1.211, 1.1.1.35), encoded by 1580_._132_._peg_._2119.
- NAD + 3-Hydroxy-OPC4-CoA ⇌ NADH + H+ + 3-Oxo-OPC4-CoA in the cytosol. rxn07688 (EC 1.1.1.211, 1.1.1.35), encoded by 1580_._132_._peg_._2119.
- NAD + 3-Hydroxy-OPC6-CoA ⇌ NADH + H+ + 3-Oxo-OPC6-CoA in the cytosol. rxn07684 (EC 1.1.1.211, 1.1.1.35), encoded by 1580_._132_._peg_._2119.

Subsystem: alpha-Linolenic acid metabolism